Tropane, piperidine and pyridine alkaloid biosynthesis in Thalassolituus oleivorans MIL-1
Subsystem of Path2Models BMID000000142820, a genome-scale metabolic model of Thalassolituus oleivorans MIL-1. It holds 2 reactions and 2 genes.
The model assigns no subsystems; reactions are grouped by the KEGG pathway of their KEGG reaction, so a group may be only a fragment of its pathway. Arrows are two-way because the pipeline did not curate directions.

- 2-oxoglutarate + L-phenylalanine ⇌ keto-phenylpyruvate + L-glutamate in the intracellular. L-Phenylalanine:2-oxoglutarate aminotransferase (EC 2.6.1.1, 2.6.1.24, 2.6.1.42, 2.6.1.5, 2.6.1.57, 2.6.1.58, 2.6.1.60, 2.6.1.7, 2.6.1.9), encoded by hisC or hisC or TOL_RS10880.
- pyruvate + L-phenylalanine ⇌ keto-phenylpyruvate + L-alanine zwitterion in the intracellular. L-phenylalanine:pyruvate aminotransferase (EC 2.6.1.58), encoded by TOL_RS10880 or hisC or hisC.